Pathway: Butanoate metabolism - Burkholderia ambifaria MC40-6
KEGG pathway bac00650
Organism: Burkholderia ambifaria MC40-6 (Prokaryotes > Bacteria > Betaproteobacteria > Burkholderia)
Derived from the reference map by orthology, which does not show that the pathway is active here.
Class: Metabolism > Carbohydrate metabolism

GABA (gamma-Aminobutyrate) shunt (module M00027, partly present)
1) L-Glutamate => 4-Aminobutanoate. Reaction R00261. No gene is listed for this step.
2) 4-Aminobutanoate <=> Succinate semialdehyde. 4-Aminobutanoate + 2-Oxoglutarate <=> Succinate semialdehyde + L-Glutamate (R01648, EC 2.6.1.19). Catalysed by 4-aminobutyrate aminotransferase: BamMC406_5241. Alternatively: 4-Aminobutanoate + Pyruvate <=> Succinate semialdehyde + L-Alanine (R10178, EC 2.6.1.96). Catalysed by 4-aminobutyrate---pyruvate transaminase: BamMC406_6604.
3) Succinate semialdehyde => Succinate. Succinate semialdehyde + NAD+ + H2O <=> Succinate + NADH + H+ (R00713, EC 1.2.1.16). Catalysed by succinate-semialdehyde dehydrogenase / glutarate-semialdehyde dehydrogenase: BamMC406_4298, BamMC406_6049, BamMC406_5242, BamMC406_4662. Alternatively: Succinate semialdehyde + NADP+ + H2O <=> Succinate + NADPH + H+ (R00714, EC 1.2.1.16, 1.2.1.79). Catalysed by succinate-semialdehyde dehydrogenase / glutarate-semialdehyde dehydrogenase: BamMC406_4298, BamMC406_6049, BamMC406_5242, BamMC406_4662.

Ketone body biosynthesis, acetyl-CoA => acetoacetate/3-hydroxybutyrate/acetone (module M00088, partly present)
1) Acetyl-CoA <=> Acetoacetyl-CoA. 2 Acetyl-CoA <=> CoA + Acetoacetyl-CoA (R00238, EC 2.3.1.16, 2.3.1.9). Catalysed by acetyl-CoA C-acetyltransferase: BamMC406_5725, BamMC406_5531, BamMC406_1701, BamMC406_2691, BamMC406_1822.
2) Acetoacetyl-CoA + Acetyl-CoA => (S)-3-Hydroxy-3-methylglutaryl-CoA. Reaction R01978. No gene is listed for this step.
3) (S)-3-Hydroxy-3-methylglutaryl-CoA => Acetoacetate + Acetyl-CoA. (S)-3-Hydroxy-3-methylglutaryl-CoA <=> Acetyl-CoA + Acetoacetate (R01360, EC 4.1.3.4). Catalysed by hydroxymethylglutaryl-CoA lyase: BamMC406_2870, BamMC406_5984, BamMC406_5348, BamMC406_1622.
4) Acetoacetate <=> (R)-3-Hydroxybutanoate. (R)-3-Hydroxybutanoate + NAD+ <=> Acetoacetate + NADH + H+ (R01361, EC 1.1.1.30). Catalysed by 3-hydroxybutyrate dehydrogenase: BamMC406_2129, BamMC406_3125, BamMC406_5564.
5) From the product of step 3: Acetoacetate => Acetone. Acetoacetate <=> Acetone + CO2 (R01366, EC 4.1.1.4). Catalysed by acetoacetate decarboxylase: BamMC406_3126, BamMC406_5563.

Further reactions
Acetoacetate <=> Acetoacetyl-CoA. Succinyl-CoA + Acetoacetate <=> Succinate + Acetoacetyl-CoA (R00410, EC 2.8.3.5). Catalysed by 3-oxoacid CoA-transferase subunit A: BamMC406_1390; 3-oxoacid CoA-transferase subunit B: BamMC406_1391.
Propan-2-ol <=> Acetone. Propan-2-ol + NAD+ <=> Acetone + NADH + H+ (R10703, EC 1.1.1.-). Catalysed by alcohol dehydrogenase: BamMC406_4290.
Succinate <=> Fumarate. Quinone + Succinate <=> Hydroquinone + Fumarate (R02164, EC 1.3.5.1). Catalysed by succinate dehydrogenase flavoprotein subunit: BamMC406_3829; succinate dehydrogenase iron-sulfur subunit: BamMC406_3830; succinate dehydrogenase cytochrome b subunit: BamMC406_3827; succinate dehydrogenase membrane anchor subunit: BamMC406_3828.
(R)-Malate <=> Pyruvate. (R)-Malate + NAD+ <=> Pyruvate + CO2 + NADH + H+ (R00215, EC 1.1.1.83). Catalysed by tartrate dehydrogenase/decarboxylase / D-malate dehydrogenase: BamMC406_3593, BamMC406_3119.
Pyruvate => (S)-2-Acetolactate. (S)-2-Acetolactate + CO2 <=> 2 Pyruvate (R00226, EC 2.2.1.6). Catalysed by acetolactate synthase I/II/III large subunit: BamMC406_2181, BamMC406_0138, BamMC406_3674, BamMC406_4562; acetolactate synthase I/III small subunit: BamMC406_2180.
(R)-Acetoin <=> (R,R)-Butane-2,3-diol. (R,R)-Butane-2,3-diol + NAD+ <=> (R)-Acetoin + NADH + H+ (R02946, EC 1.1.1.4). Catalysed by (R,R)-butanediol dehydrogenase / meso-butanediol dehydrogenase / diacetyl reductase: BamMC406_3142, BamMC406_4416.
Diacetyl => (R)-Acetoin. (R)-Acetoin + NAD+ <=> Diacetyl + NADH + H+ (R02855, EC 1.1.1.303). Catalysed by (R,R)-butanediol dehydrogenase / meso-butanediol dehydrogenase / diacetyl reductase: BamMC406_3142, BamMC406_4416.
Crotonoyl-CoA => Butanoyl-CoA. Butanoyl-CoA + NAD+ <=> Crotonoyl-CoA + NADH + H+ (R01171, EC 1.3.1.44). Catalysed by enoyl-[acyl-carrier protein] reductase / trans-2-enoyl-CoA reductase (NAD+): BamMC406_5339.
Crotonoyl-CoA <=> (S)-3-Hydroxybutanoyl-CoA. (S)-3-Hydroxybutanoyl-CoA <=> Crotonoyl-CoA + H2O (R03026, EC 4.2.1.17). Catalysed by enoyl-CoA hydratase: BamMC406_0474.
(S)-3-Hydroxybutanoyl-CoA <=> Acetoacetyl-CoA. (S)-3-Hydroxybutanoyl-CoA + NAD+ <=> Acetoacetyl-CoA + NADH + H+ (R01975, EC 1.1.1.35). Catalysed by 3-hydroxyacyl-CoA dehydrogenase: BamMC406_1824, BamMC406_2796, BamMC406_2638.
(S)-3-Hydroxybutanoyl-CoA <=> Acetoacetyl-CoA. (S)-3-Hydroxybutanoyl-CoA + NADP+ <=> Acetoacetyl-CoA + NADPH + H+ (R01976, EC 1.1.1.157). Catalysed by 3-hydroxybutyryl-CoA dehydrogenase: BamMC406_3533, BamMC406_4423, BamMC406_5530.
(R)-3-Hydroxybutanoyl-CoA <=> Acetoacetyl-CoA. (R)-3-Hydroxybutanoyl-CoA + NADP+ <=> Acetoacetyl-CoA + NADPH + H+ (R01977, EC 1.1.1.36). Catalysed by acetoacetyl-CoA reductase: BamMC406_4287, BamMC406_2690, BamMC406_1700.
(R)-3-Hydroxybutanoyl-CoA <=> Poly-beta-hydroxybutyrate. n (R)-3-Hydroxybutanoyl-CoA <=> Poly-beta-hydroxybutyrate + n CoA (R04254, EC 2.3.1.304). Catalysed by poly[(R)-3-hydroxyalkanoate] polymerase subunit PhaC: BamMC406_4288, BamMC406_1702.
Poly-beta-hydroxybutyrate <=> (R)-3-((R)-3-Hydroxybutanoyloxy)butanoate. Poly-beta-hydroxybutyrate + H2O <=> Poly[(R)-3-hydroxybutanoate]x + (R)-3-((R)-3-Hydroxybutanoyloxy)butanoate (R05118, EC 3.1.1.75). Catalysed by poly(3-hydroxybutyrate) depolymerase: BamMC406_2243, BamMC406_3613.
(R)-3-((R)-3-Hydroxybutanoyloxy)butanoate <=> (R)-3-Hydroxybutanoate. (R)-3-((R)-3-Hydroxybutanoyloxy)butanoate + H2O <=> 2 (R)-3-Hydroxybutanoate (R00048, EC 3.1.1.22). Catalysed by hydroxybutyrate-dimer hydrolase: BamMC406_0736.
Succinyl-CoA <=> Succinate. Succinyl-CoA + Acetate <=> Acetyl-CoA + Succinate (R10343, EC 2.8.3.18). Catalysed by succinyl-CoA:acetate CoA-transferase: BamMC406_4021.
meso-2,3-Butanediol <=> (S)-Acetoin. meso-2,3-Butanediol + NAD+ <=> (S)-Acetoin + NADH + H+ (R10504, EC 1.1.1.-). Catalysed by (R,R)-butanediol dehydrogenase / meso-butanediol dehydrogenase / diacetyl reductase: BamMC406_3142, BamMC406_4416.
